Path2Models BMID000000141281: Phenylalanine metabolism
Organism: Lactococcus garvieae (strain ATCC 49156 / DSM 6783 / NCIMB 13208 / YT-3)
4 reactions and 6 genes.
The model assigns no subsystems; reactions are grouped by the KEGG pathway of their KEGG reaction, so a group may be only a fragment of its pathway. Arrows are two-way because the pipeline did not curate directions.

1. acetaldehyde:NAD+ oxidoreductase (CoA-acetylating) (MNXR353_i), EC 1.2.1.10
   H(+) + NADH(2-) + acetyl-CoA(4-) <-> CoA + acetaldehyde + NAD(+)  (intracellular)
   Genes: LCGT_1862 or MetaCyc_GH14_1922_MONOMER

2. Phenylethylalcohol:NAD+ oxidoreductase (MNXR15084_i), EC 1.1.1.1, 1.1.1.90
   H(+) + NADH(2-) + phenylacetaldehyde <-> 2-phenylethanol + NAD(+)  (intracellular)
   Genes: MetaCyc_GH14_204_MONOMER or MetaCyc_GH14_1434_MONOMER

3. 2-phenylacetamide amidohydrolase (MNXR706_i), EC 3.5.1.4
   H(+) + H2O + 2-phenylacetamide <-> H(+) + NH4(+) + phenylacetate  (intracellular)
   Genes: LCGT_0911

4. L-Phenylalanine:2-oxoglutarate aminotransferase (MNXR32168_i), EC 2.6.1.1, 2.6.1.24, 2.6.1.42, 2.6.1.5, 2.6.1.57, 2.6.1.58, 2.6.1.60, 2.6.1.7, 2.6.1.9
   2-oxoglutarate + L-phenylalanine <-> keto-phenylpyruvate + L-glutamate  (intracellular)
   Genes: MetaCyc_GH14_1504_MONOMER

Genes: LCGT_1862, MetaCyc_GH14_1922_MONOMER, LCGT_0911, MetaCyc_GH14_204_MONOMER, MetaCyc_GH14_1434_MONOMER, MetaCyc_GH14_1504_MONOMER